One subsystem of Lactobacillus pentosus DSM 20314 (Tjmoutinho/Lactobacillus), a genome-scale metabolic model of Lactiplantibacillus pentosus DSM 20314: 3 reactions and 2 genes.
The model file names no subsystems; reactions are grouped by the subsystem or pathway that their identifiers have in BiGG, VMH, KEGG or MetaCyc, so a group may be only a fragment of its pathway.

1. 1D-myo-Inositol 1-phosphate phosphohydrolase, EC 3.1.3.25
   H2O + Inositol 1-phosphate -> Phosphate + L-Inositol  (cytosol)
   Genes: 1423791_._3_._peg_._1615

2. 1D-myo-Inositol 4-phosphate phosphohydrolase, EC 3.1.3.25
   H2O + Inositol 4-phosphate -> Phosphate + L-Inositol  (cytosol)
   Genes: 1423791_._3_._peg_._1615

3. 2,4,6/3,5-Pentahydroxycyclohexanone hydro-lyase, EC 4.2.1.44
   2-Inosose -> H2O + DKDI  (cytosol)
   Genes: 1423791_._3_._peg_._1210

Genes: 1423791_._3_._peg_._1615, 1423791_._3_._peg_._1210

Subsystem: Inositol phosphate metabolism